Threonine and Lysine Metabolism in Escherichia coli (genome 562.54943)
Subsystem of BiGGr 562_54943, a genome-scale metabolic model of Escherichia coli (genome 562.54943). It holds 19 reactions and 25 genes.
The model file names no subsystems; reactions are grouped by the subsystem or pathway that their identifiers have in BiGG, VMH, KEGG or MetaCyc, so a group may be only a fragment of its pathway.

- water + N-(3-carboxylatopropionyl)-LL-2,6-diaminopimelate(2-) → (2S,6S)-2,6-diaminopimelic acid dizwitterion + succinate(2-) in the cytosol. succinyl-diaminopimelate desuccinylase (EC 3.5.1.18), encoded by PLFGEGPH_02390.
- (2S,6S)-2,6-diaminopimelic acid dizwitterion ⇌ meso-2,6-diaminopimelic acid dizwitterion in the cytosol. diaminopimelate epimerase (EC 5.1.1.7), encoded by PLFGEGPH_03726.
- meso-2,6-diaminopimelic acid dizwitterion + hydron → carbon dioxide + L-lysinium(1+) in the cytosol. diaminopimelate decarboxylase (EC 4.1.1.20), encoded by PLFGEGPH_02755.
- L-lysinium(1+) ⇌ (3S)-3,6-diammoniohexanoate in the cytosol. lysine 2,3-aminomutase (EC 5.4.3.2), encoded by PLFGEGPH_04071.
- hydron + L-lysinium(1+) → cadaverine(2+) + carbon dioxide in the cytosol. lysine decarboxylase (EC 4.1.1.18), encoded by PLFGEGPH_00179 or PLFGEGPH_04056.
- ATP(4-) + L-homoserine → ADP(3-) + hydron + O-phosphonato-L-homoserine(2-) in the cytosol. homoserine kinase (EC 2.7.1.39), encoded by PLFGEGPH_00002.
- L-aspartate(1-) + ATP(4-) ⇌ 4-phosphonato-L-aspartic acid(2-) + ADP(3-) in the cytosol. aspartate kinase (EC 2.7.2.4), encoded by PLFGEGPH_00001 or PLFGEGPH_03858 or PLFGEGPH_03942.
- L-aspartic acid 4-semialdehyde + NADP(3-) + hydrogenphosphate ⇌ 4-phosphonato-L-aspartic acid(2-) + hydron + NADPH(4-) in the cytosol. aspartate-semialdehyde dehydrogenase (EC 1.2.1.11), encoded by PLFGEGPH_03340.
- (S)-2,3-dihydrodipicolinate(2-) + hydron + NADPH(4-) → NADP(3-) + (S)-2,3,4,5-tetrahydrodipicolinate(2-) in the cytosol. dihydrodipicolinate reductase (NADPH) (EC 1.3.1.26), encoded by PLFGEGPH_00028.
- L-homoserine + NADP(3-) ⇌ L-aspartic acid 4-semialdehyde + hydron + NADPH(4-) in the cytosol. homoserine dehydrogenase (NADPH) (EC 1.1.1.3), encoded by PLFGEGPH_03858 or PLFGEGPH_00001.
- L-aspartic acid 4-semialdehyde + pyruvate → (S)-2,3-dihydrodipicolinate(2-) + 2 water + hydron in the cytosol. dihydrodipicolinate synthase, encoded by PLFGEGPH_02398.
- L-allothreonine zwitterion + NADP(3-) ⇌ L-2-amino-3-oxobutanoic acid + hydron + NADPH(4-) in the cytosol. L-allo-threonine dehydrogenase (EC 1.1.1.381), encoded by PLFGEGPH_01446.
- L-2-amino-3-oxobutanoic acid + hydron → ammonioacetone + carbon dioxide in the cytosol. L-2-amino-3-oxobutanoate decarboxylation (spontaneous) (EC 1.1.1.381), spontaneous (no gene).
- ammonioacetone + hydron + NADH(2-) ⇌ (2R)-2-hydroxypropylammonium + NAD(1-) in the cytosol. aminopropanol dehydrogenase reversible (EC 1.1.1.75, 2.3.1.37), encoded by PLFGEGPH_03863.
- water + succinyl-CoA(5-) + (S)-2,3,4,5-tetrahydrodipicolinate(2-) → coenzyme A(4-) + L-2-succinylamino-6-oxoheptanedioate(3-) in the cytosol. tetrahydrodipicolinate succinylase (EC 2.3.1.117), encoded by PLFGEGPH_00158.
- 2-oxoglutarate(2-) + N-(3-carboxylatopropionyl)-LL-2,6-diaminopimelate(2-) ⇌ L-glutamate(1-) + L-2-succinylamino-6-oxoheptanedioate(3-) in the cytosol. succinyldiaminopimelate transaminase (EC 2.6.1.17), encoded by PLFGEGPH_03268 or PLFGEGPH_01208 or PLFGEGPH_01659 or PLFGEGPH_02576 or PLFGEGPH_00805.
- water + O-phosphonato-L-threonine(2-) → hydrogenphosphate + L-threonine zwitterion in the periplasm. phospho-L-threonine phosphatase (periplasmic) (EC 3.1.3), encoded by PLFGEGPH_03977 or PLFGEGPH_00281.
- L-allothreonine zwitterion → acetaldehyde + glycine in the cytosol. L-allo-Threonine Aldolase, encoded by PLFGEGPH_02472 or PLFGEGPH_00768.
- L-threonine zwitterion → acetaldehyde + glycine in the cytosol. Threonine aldolase (EC 4.1.2.48, 4.1.2.5), encoded by PLFGEGPH_02472 or PLFGEGPH_00768.

Genes: PLFGEGPH_04071, PLFGEGPH_02390, PLFGEGPH_03726, PLFGEGPH_00028, PLFGEGPH_00002, PLFGEGPH_03268, PLFGEGPH_01208, PLFGEGPH_01659, PLFGEGPH_02576, PLFGEGPH_00805, PLFGEGPH_02398, PLFGEGPH_00001, PLFGEGPH_03858, PLFGEGPH_03942, PLFGEGPH_03340, PLFGEGPH_02755, PLFGEGPH_03977, PLFGEGPH_00281, PLFGEGPH_00179, PLFGEGPH_04056, PLFGEGPH_00158, PLFGEGPH_02472, PLFGEGPH_00768, PLFGEGPH_01446, PLFGEGPH_03863